Glyoxylate and dicarboxylate metabolism in Listeria grayi DSM 20601
Subsystem of Listeria_grayi_DSM_20601 (opencobra/cobratoolbox), a genome-scale metabolic model of Listeria grayi DSM 20601. It holds 9 reactions and 3 genes.

1. Glycolaldehyde Dehydrogenase (GCALDD), EC 1.2.1.21
   glycolaldehyde + H2O + NAD+ → glycolate + 2 H+ + NADH  (cytosol)

2. Glycolate dehydrogenase (NAD) (GLYCLTDxr)
   glycolate + NAD+ ⇌ glyoxylate + H+ + NADH  (cytosol)

3. glyoxalate carboligase (GLXCL), EC 4.1.1.47
   2 glyoxylate + H+ → 2-Hydroxy-3-oxopropanoate + CO2  (cytosol)

4. tartronate semialdehyde reductase (TRSARr), EC 1.1.1, 1.1.1.60
   2-Hydroxy-3-oxopropanoate + H+ + NADH ⇌ D-glycerate + NAD+  (cytosol)
   Genes: 525367.9.peg.24

5. tartronate semialdehyde reductase, NADP (TRSARry)
   2-Hydroxy-3-oxopropanoate + H+ + NADPH → D-glycerate + NADP+  (cytosol)
   Genes: 525367.9.peg.24

6. Glyoxylate Oxidase (GLXO1)
   glyoxylate + H2O + NAD+ → 2 H+ + NADH + oxalate(2-)  (cytosol)
   Genes: 525367.9.peg.1227

7. Glycolate dehydrogenase (NAD) (GLYCLTDx), EC 1.1.1.26, 1.1.1.29, 1.1.1.79
   glyoxylate + H+ + NADH → glycolate + NAD+  (cytosol)
   Genes: 525367.9.peg.1427

8. Glycolate Dehydrogenase (NADP) (GLYCLTDy), EC 1.1.1.79
   glyoxylate + H+ + NADPH → glycolate + NADP+  (cytosol)
   Genes: 525367.9.peg.1427

9. lacaldehyde reductase (S-propane-1,2-diol forming) (LCARS), EC 1.1.1.77
   H+ + (S)-lactaldehyde + NADH ⇌ (S)-propane-1,2-diol + NAD+  (cytosol)